One subsystem of Path2Models BMID000000142402, a genome-scale metabolic model of Pseudomonas putida (strain BIRD-1): 8 reactions and 10 genes.
The model assigns no subsystems; reactions are grouped by the KEGG pathway of their KEGG reaction, so a group may be only a fragment of its pathway. Arrows are two-way because the pipeline did not curate directions.

1. Hydrogen selenide:NADP+ oxidoreductase, EC 1.8.1.2, 1.8.1.9
   2 H(+) + 3 H2O + 3 NADP(+) + hydrogen selenide <=> 5 H(+) + selenous acid + 3 NADPH  (intracellular)
   Genes: PPUBIRD1_0830

2. ATP:selenide, water phosphotransferase, EC 2.7.9.3
   H2O + ATP + hydrogen selenide <=> H(+) + selenophosphate + AMP + phosphate  (intracellular)
   Genes: PPUBIRD1_0872

3. selenophosphate:L-seryl-tRNASec selenium transferase, EC 2.9.1.1
   H(+) + phosphate + L-selenocysteinyl-tRNA(Sec) <=> selenophosphate + L-seryl-tRNA(Sec)  (intracellular)
   Genes: PPUBIRD1_0532

4. Selenomethionine methanethiol-lyase (deaminating), EC 4.4.1.1, 4.4.1.11
   NH4(+) + 2-oxobutanoate + methylselenol <=> L-selenomethionine + H2O  (intracellular)
   Genes: PPUBIRD1_4254

5. Selenomethionine:tRNAMet ligase (AMP-forming), EC 6.1.1.10
   diphosphate(3-) + AMP + Sem-tRNA(Met) <=> L-selenomethionine + ATP + tRNA(Met)  (intracellular)
   Genes: PPUBIRD1_1147

6. 5-methyltetrahydropteroyltri-L-glutamate:L-selenohomocysteine Se-methyltransferase, EC 2.1.1.13, 2.1.1.14
   5 H(+) + L-selenomethionine + tetrahydropteroyltri-L-glutamate(4-) <=> 5 H(+) + selenohomocysteine + 5-methyltetrahydropteroyltri-L-glutamate(4-)  (intracellular)
   Genes: PPUBIRD1_2975 or PPUBIRD1_3310 or PPUBIRD1_4334

7. ATP:selenate adenylyltransferase, EC 2.7.7.4
   2 H(+) + selenic acid + ATP <=> 2 H(+) + diphosphate(3-) + adenosine 5'-phosphoselenate  (intracellular)
   Genes: PPUBIRD1_4256 or PPUBIRD1_4257

8. methaneselenol:NADP+ oxidoreductase, EC 1.8.1.9
   2 H2O + 2 NADP(+) + methylselenol <=> 2 H(+) + Methylselenic acid + 2 NADPH  (intracellular)
   Genes: PPUBIRD1_0830

Genes: PPUBIRD1_0830, PPUBIRD1_0872, PPUBIRD1_4254, PPUBIRD1_1147, PPUBIRD1_4256, PPUBIRD1_4257, PPUBIRD1_0532, PPUBIRD1_2975, PPUBIRD1_3310, PPUBIRD1_4334

Subsystem: Selenocompound metabolism